# Cobalamin transport and metabolism - Rhodococcus sp. PAMC28707
KEGG pathway rhpc04980
Organism: Rhodococcus sp. PAMC28707 (Prokaryotes > Bacteria > Actinomycetota > Rhodococcus)
Projected from a reference pathway through KEGG orthologs, so not all of it need apply to this organism.
Only part of this genome's gene assignments is listed here.
Class: Organismal Systems > Digestive system

[Interactions and regulation (reference wiring, genes placed by orthology)]
  Cobamide coenzyme activates scpA.

[Genes]
  metH (E5720_00220): 5-methyltetrahydrofolate--homocysteine methyltransferase [K00548; EC 2.1.1.13]
  scpA (E5720_00375): methylmalonyl-CoA mutase [K01847; EC 5.4.99.2]
